One subsystem of filtered-Reactions.tbl (DriesClose/Validation-PaRMMoSaHN), a genome-scale metabolic model of an organism or community that the file does not name: 13 reactions and 4 genes.

- H+ + NADH + Menaquinone 7 → NAD + mql7 in the cytosol. quinone reductase (EC 7.1.1.2, 1.6.5.3), encoded by KDHFCO_00385 or KDHFCO_01890.
- H+ + NADH + Q → NAD + QH2 in the cytosol. NADH:ubiquinone oxidoreductase (EC 7.1.1.2, 1.6.5.3), encoded by KDHFCO_01890 or KDHFCO_09010 or KDHFCO_09015.
- 5 H+ [cytosol] + NADH [cytosol] + Ubiquinone-8 [cytosol] ⇌ NAD [cytosol] + 4 H+ [extracellular space] + Ubiquinol-8 [cytosol]. NADH dehydrogenase (ubiquinone-8 & 3 protons) (periplasm) (EC 7.1.1.2, 1.6.5.3), encoded by KDHFCO_01890.
- H+ + NADH + Ubiquinone-8 → NAD + Ubiquinol-8 in the cytosol. dihydronicotinamide adenine dinucleotide-coenzyme Q reductase (EC 7.1.1.2, 1.6.5.3), encoded by KDHFCO_01890.
- H+ + NADH + Ubiquinone-6 → NAD + Ubiquinol-6 in the cytosol. Complex I dehydrogenase (EC 7.1.1.2, 1.6.5.3), encoded by KDHFCO_01890.
- 5 H+ [cytosol] + NADH [cytosol] + Menaquinone 7 [cytosol] → NAD [cytosol] + 4 H+ [extracellular space] + mql7 [cytosol]. NADH dehydrogenase (menaquinone-7 & 4 protons) (EC 7.1.1.2, 1.6.5.3), encoded by KDHFCO_01890.
- 5 H+ [cytosol] + NADH [cytosol] + methylmenaquinone 7 [cytosol] ⇌ NAD [cytosol] + 4 H+ [extracellular space] + methymenaquinol 7 [cytosol]. NADH dehydrogenase (methylmenaquinone-7 & 4 protons) (EC 7.1.1.2, 1.6.5.3), encoded by KDHFCO_01890.
- H+ + NADH + Menaquinone 8 → NAD + Menaquinol 8 in the cytosol. NADH dehydrogenase (menaquinone-8 & 0 protons) (EC 7.1.1.2, 1.6.5.3), encoded by KDHFCO_01890.
- NAD [cytosol] + 3 H+ [extracellular space] + Menaquinol 8 [cytosol] → 4 H+ [cytosol] + NADH [cytosol] + Menaquinone 8 [cytosol]. NADH dehydrogenase (menaquinone-8 & 3 protons) (periplasm) (EC 7.1.1.2, 1.6.5.3), encoded by KDHFCO_01890.
- 3 H+ [cytosol] + NADH [cytosol] + Menaquinone 8 [cytosol] → NAD [cytosol] + 2 H+ [extracellular space] + Menaquinol 8 [cytosol]. NADH dehydrogenase (menaquinone-8 & 2 protons) (EC 7.1.1.2, 1.6.5.3), encoded by KDHFCO_01890.
- NAD [cytosol] + 3 H+ [extracellular space] + 2-Demethylmenaquinol 8 [cytosol] → 4 H+ [cytosol] + NADH [cytosol] + 2-Demethylmenaquinone 8 [cytosol]. NADH dehydrogenase (demethylmenaquinone-8 & 3 protons) (periplasm) (EC 7.1.1.2, 1.6.5.3), encoded by KDHFCO_01890.
- H+ + NADH + 2-Demethylmenaquinone 8 → NAD + 2-Demethylmenaquinol 8 in the cytosol. quinone reductase (EC 7.1.1.2, 1.6.5.3), encoded by KDHFCO_00385 or KDHFCO_01890.
- 3.8 H+ [cytosol] + NADH [cytosol] + 2-Demethylmenaquinone 8 [cytosol] → NAD [cytosol] + 2.8 H+ [extracellular space] + 2-Demethylmenaquinol 8 [cytosol]. NADH dehydrogenase (demethylmenaquinone-8 & 2.8 protons) (EC 7.1.1.2, 1.6.5.3), encoded by KDHFCO_01890.

Subsystem: aerobic respiration III (alternative oxidase pathway)